Transport, extracellular in Enterococcus faecalis T19 (part 2 of 2)
Subsystem of AGORA2 Enterococcus faecalis T19, a genome-scale metabolic model of Enterococcus faecalis T19, version 2.01. It holds 170 reactions and 187 genes.

80. Glycyl-L-phenylalanine transport via ABC system
   ATP [cytosol] + Glycylphenylalanine [extracellular space] + H2O [cytosol] → ADP [cytosol] + Glycylphenylalanine [cytosol] + H+ [cytosol] + phosphate [cytosol]
   Genes: (WO7_RS08015 or WO7_RS17945) or (WO7_RS17935 or WO7_RS08005) or (WO7_RS17950 or WO7_RS08010) or (WO7_RS07540 or WO7_RS17850 or WO7_RS17655 or WO7_RS06105 or WO7_RS06510 or WO7_RS06100 or WO7_RS04185 or WO7_RS12380 or WO7_RS15740 or WO7_RS08830 or WO7_RS17930 or WO7_RS10675 or WO7_RS07990)
   MetaNetX MNXR29610

81. Glycyl-L-proline transport via ABC system
   ATP [cytosol] + Glycylproline [extracellular space] + H2O [cytosol] → ADP [cytosol] + Glycylproline [cytosol] + H+ [cytosol] + phosphate [cytosol]
   Genes: (WO7_RS08015 or WO7_RS17945) or (WO7_RS17935 or WO7_RS08005) or (WO7_RS17950 or WO7_RS08010) or (WO7_RS07540 or WO7_RS04185 or WO7_RS06100 or WO7_RS17850 or WO7_RS17655 or WO7_RS06510 or WO7_RS06105 or WO7_RS15740 or WO7_RS12380 or WO7_RS08830 or WO7_RS17930 or WO7_RS10675 or WO7_RS07990)
   MetaNetX MNXR27780

82. Glycyl-L-tyrosine transport via ABC system
   ATP [cytosol] + Glycyl-L-tyrosine [extracellular space] + H2O [cytosol] → ADP [cytosol] + Glycyl-L-tyrosine [cytosol] + H+ [cytosol] + phosphate [cytosol]
   Genes: (WO7_RS08015 or WO7_RS17945) or (WO7_RS08005 or WO7_RS17935) or (WO7_RS17950 or WO7_RS08010) or (WO7_RS10675 or WO7_RS07990 or WO7_RS08830 or WO7_RS17930 or WO7_RS04185 or WO7_RS17850 or WO7_RS17655 or WO7_RS06510 or WO7_RS06105 or WO7_RS06100 or WO7_RS15740 or WO7_RS12380 or WO7_RS07540)
   MetaNetX MNXR29611

83. Glycine Reversible Transport via Proton Symport
   Glycine [extracellular space] + H+ [extracellular space] ⇌ Glycine [cytosol] + H+ [cytosol]
   Genes: 1169300.3.1059_7.peg
   MetaNetX MNXR100368

84. guanine transport in via proton symport
   Guanine [extracellular space] + H+ [extracellular space] → Guanine [cytosol] + H+ [cytosol]

85. H2O Transport via Diffusion
   H2O [extracellular space] ⇌ H2O [cytosol]
   MetaNetX MNXR98641

86. Heme transport via ABC system, EC 3.6.3.41
   ATP [cytosol] + H2O [cytosol] + Protoheme [extracellular space] → ADP [cytosol] + H+ [cytosol] + Protoheme [cytosol] + phosphate [cytosol]
   MetaNetX MNXR76153

87. Mercury (Hg+2) ABC transporter
   ATP [cytosol] + H2O [cytosol] + Hg2+ [cytosol] → ADP [cytosol] + H+ [cytosol] + Hg2+ [extracellular space] + phosphate [cytosol]
   Genes: WO7_RS14310 or WO7_RS10480 or WO7_RS15280 or WO7_RS07265 or WO7_RS07840 or WO7_RS05160
   MetaNetX MNXR2956

88. L-histidine reversible transport via proton symport
   H+ [extracellular space] + L-histidine [extracellular space] ⇌ H+ [cytosol] + L-histidine [cytosol]
   MetaNetX MNXR2972

89. Hydroxymethylpyrimidine transport via ABC
   4-Amino-5-hydroxymethyl-2-methylpyrimidine [extracellular space] + ATP [cytosol] + H2O [cytosol] → 4-Amino-5-hydroxymethyl-2-methylpyrimidine [cytosol] + ADP [cytosol] + H+ [cytosol] + phosphate [cytosol]
   Genes: 1169300.3.2438_29.peg or 1169300.3.2439_26.peg

90. Hypoxanthine Transport
   Hypoxanthine [extracellular space] ⇌ Hypoxanthine [cytosol]
   Genes: WO7_RS16345 or WO7_RS17240
   MetaNetX MNXR100749

91. L-isoleucine reversible transport via proton symport
   H+ [extracellular space] + L-isoleucine [extracellular space] ⇌ H+ [cytosol] + L-isoleucine [cytosol]
   Genes: WO7_RS04805
   MetaNetX MNXR3095

92. Lactose transport via PEP:Pyr PTS, EC 2.8.3.1
   Lactose [extracellular space] + Phosphoenolpyruvate [cytosol] → Lactose 6-phosphate [cytosol] + Pyruvate [cytosol]
   Genes: WO7_RS05785 or WO7_RS05780 or WO7_RS05785
   MetaNetX MNXR3198

93. L-leucine reversible transport via proton symport
   H+ [extracellular space] + L-leucine [extracellular space] ⇌ H+ [cytosol] + L-leucine [cytosol]
   Genes: WO7_RS04805
   MetaNetX MNXR3223

94. L-lysine reversible transport via proton symport
   H+ [extracellular space] + L-lysine [extracellular space] ⇌ H+ [cytosol] + L-lysine [cytosol]
   Genes: 1169300.3.228_25.peg or 1169300.3.229_27.peg
   MetaNetX MNXR3355

95. L-Lactate Reversible Transport via Proton Symport
   H+ [extracellular space] + L-lactate [extracellular space] ⇌ H+ [cytosol] + L-lactate [cytosol]
   MetaNetX MNXR101277

96. maltohexaose transport via ABC system
   ATP [cytosol] + H2O [cytosol] + Maltohexaose [extracellular space] → ADP [cytosol] + H+ [cytosol] + Maltohexaose [cytosol] + phosphate [cytosol]
   Genes: WO7_RS10195 or WO7_RS10190 or WO7_RS10200
   MetaNetX MNXR55687

97. Maltotriose transport via ABC system, EC 3.6.3
   ATP [cytosol] + H2O [cytosol] + maltotriose [extracellular space] → ADP [cytosol] + H+ [cytosol] + maltotriose [cytosol] + phosphate [cytosol]
   Genes: WO7_RS10195 and unknown gene and WO7_RS10190 and WO7_RS10200
   MetaNetX MNXR55689

98. maltose transport via ABC system, EC 3.6.3.19
   ATP [cytosol] + H2O [cytosol] + Maltose [extracellular space] → ADP [cytosol] + H+ [cytosol] + Maltose [cytosol] + phosphate [cytosol]
   Genes: (WO7_RS13870 and WO7_RS13860 and WO7_RS13865) or WO7_RS08145 or (WO7_RS10195 and WO7_RS10190 and WO7_RS10200)
   MetaNetX MNXR3403

99. maltose transport via PEP:Pyr PTS
   Maltose [extracellular space] + Phosphoenolpyruvate [cytosol] → Maltose 6-phosphate [cytosol] + Pyruvate [cytosol]
   Genes: WO7_RS07040 and (WO7_RS04035 or WO7_RS08240) and (WO7_RS08240 or WO7_RS04035) and unknown gene
   MetaNetX MNXR3404

100. L-malate reversible transport via proton symport
   H+ [extracellular space] + L-malate [extracellular space] ⇌ H+ [cytosol] + L-malate [cytosol]
   MetaNetX MNXR3409

101. mannose transport via ABC transporter
   ATP [cytosol] + H2O [cytosol] + D-Mannose [extracellular space] → ADP [cytosol] + H+ [cytosol] + D-Mannose [cytosol] + phosphate [cytosol]

102. D-mannose transport via PEP:Pyr PTS
   D-Mannose [extracellular space] + Phosphoenolpyruvate [cytosol] → D-Mannose 6-phosphate [cytosol] + Pyruvate [cytosol]
   Genes: (WO7_RS04010 or WO7_RS12875 or WO7_RS18420) or ((WO7_RS19000 or WO7_RS05590 or WO7_RS04000 or WO7_RS03995 or WO7_RS12885) and WO7_RS07040 and (WO7_RS04005 or WO7_RS12880 or WO7_RS18415) and (WO7_RS04000 or WO7_RS12890) and unknown gene)
   MetaNetX MNXR3429

103. L-methionyl-L-alanine transport via ABC system
   ATP [cytosol] + H2O [cytosol] + L-methionyl-L-alanine [extracellular space] → ADP [cytosol] + H+ [cytosol] + L-methionyl-L-alanine [cytosol] + phosphate [cytosol]
   Genes: (WO7_RS08015 or WO7_RS17945) or (WO7_RS17935 or WO7_RS08005) or (WO7_RS08010 or WO7_RS17950) or (WO7_RS07540 or WO7_RS12380 or WO7_RS15740 or WO7_RS17655 or WO7_RS17850 or WO7_RS06105 or WO7_RS06510 or WO7_RS06100 or WO7_RS04185 or WO7_RS17930 or WO7_RS08830 or WO7_RS07990 or WO7_RS10675)
   MetaNetX MNXR79907

104. D-methionine transport via ABC system
   ATP [cytosol] + H2O [cytosol] + D-Methionine [extracellular space] → ADP [cytosol] + H+ [cytosol] + D-Methionine [cytosol] + phosphate [cytosol]
   Genes: unknown gene and (WO7_RS13480 or WO7_RS14855) and (WO7_RS18345 or WO7_RS14850 or WO7_RS13475)
   MetaNetX MNXR3489

105. L-methionine S-oxide transport via ABC system
   ATP [cytosol] + H2O [cytosol] + L-Methionine Sulfoxide [extracellular space] → ADP [cytosol] + H+ [cytosol] + L-Methionine Sulfoxide [cytosol] + phosphate [cytosol]
   Genes: unknown gene and (WO7_RS14855 or WO7_RS13480) and (WO7_RS14850 or WO7_RS13475 or WO7_RS18345)
   MetaNetX MNXR3496

106. L-methionine R-oxide transport via ABC system
   ATP [cytosol] + H2O [cytosol] + L-methionine-R-sulfoxide [extracellular space] → ADP [cytosol] + H+ [cytosol] + L-methionine-R-sulfoxide [cytosol] + phosphate [cytosol]
   Genes: (WO7_RS18345 or WO7_RS13475 or WO7_RS14850) and (WO7_RS14855 or WO7_RS13480) and unknown gene
   MetaNetX MNXR27805

107. L-methionine transport via ABC system
   ATP [cytosol] + H2O [cytosol] + L-methionine [extracellular space] → ADP [cytosol] + H+ [cytosol] + L-methionine [cytosol] + phosphate [cytosol]
   Genes: 1169300.3.1056_23.peg or 1169300.3.1947_25.peg or 1169300.3.1948_24.peg or 1169300.3.1949_23.peg or 1169300.3.1956_28.peg or 1169300.3.1957_27.peg or 1169300.3.1958_26.peg or 1169300.3.2220_25.peg or 1169300.3.2908_25.peg or 1169300.3.2910_23.peg
   MetaNetX MNXR3503

108. Menaquinone Secretion/ Uptake (Menaquinone 8)
   Menaquinone 8 [cytosol] ⇌ Menaquinone 8 [extracellular space]

109. mannitol transport via PEP:Pyr PTS
   D-Mannitol [extracellular space] + Phosphoenolpyruvate [cytosol] → D-Mannitol 1-phosphate [cytosol] + Pyruvate [cytosol]
   Genes: (WO7_RS05400 or WO7_RS05420) and (WO7_RS05425 or WO7_RS05410) and WO7_RS07040 and (WO7_RS05420 or WO7_RS05400) and unknown gene
   MetaNetX MNXR38088

110. manganese transport via ABC system, EC 3.6.3.35
   ATP [cytosol] + H2O [cytosol] + Mn2+ [extracellular space] → ADP [cytosol] + H+ [cytosol] + Mn2+ [cytosol] + phosphate [cytosol]
   Genes: (WO7_RS13445 or WO7_RS06115) and unknown gene and (WO7_RS13455 or WO7_RS06125) and (WO7_RS06120 or WO7_RS13450)
   MetaNetX MNXR19986

111. manganese transport in via proton symport
   H+ [extracellular space] + Mn2+ [extracellular space] → H+ [cytosol] + Mn2+ [cytosol]
   Genes: WO7_RS12605 or WO7_RS08815
   MetaNetX MNXR69476

112. Menaquinone 7 secretion
   Menaquinone 7 [cytosol] → Menaquinone 7 [extracellular space]

113. Transport of Thf, Extracellular
   5-Methyltetrahydrofolate [cytosol] → 5-Methyltetrahydrofolate [extracellular space]

114. Nicotinic acid transport in via ABC transporter
   ATP [cytosol] + H2O [cytosol] + Nicotinate [extracellular space] → ADP [cytosol] + H+ [cytosol] + Nicotinate [cytosol] + phosphate [cytosol]
   Genes: 1169300.3.897.peg

115. Sodium Proton Antiporter (H:Na Is 1:1)
   H+ [extracellular space] + Sodium [cytosol] ⇌ H+ [cytosol] + Sodium [extracellular space]
   Genes: (WO7_RS10990 or WO7_RS05150) or ((WO7_RS05150 or WO7_RS10990) and unknown gene)
   MetaNetX MNXR101803

116. Transport of Ammonium ion, EC 3.2.1.18
   Ammonium [extracellular space] ⇌ Ammonium [cytosol]
   MetaNetX MNXR82602

117. NMN permease
   NMN [extracellular space] → NMN [cytosol]
   Genes: 1169300.3.697_8.peg
   MetaNetX MNXR3830

118. O2 transport in via diffusion
   O2 [extracellular space] → O2 [cytosol]

119. Lead (Pb+2) ABC transporter
   ATP [cytosol] + H2O [cytosol] + Lead [cytosol] → ADP [cytosol] + H+ [cytosol] + Lead [extracellular space] + phosphate [cytosol]
   Genes: WO7_RS10480 or WO7_RS14310 or WO7_RS07840 or WO7_RS07265 or WO7_RS05160 or WO7_RS15280
   MetaNetX MNXR94339

120. phosphate transport via ABC system, EC 3.6.3.27
   ATP [cytosol] + H2O [cytosol] + phosphate [extracellular space] → ADP [cytosol] + H+ [cytosol] + 2 phosphate [cytosol]
   Genes: (WO7_RS12235 or WO7_RS11590) and (WO7_RS12215 or WO7_RS12220) and WO7_RS12230 and WO7_RS12225
   MetaNetX MNXR4293

121. Transport of Orthophosphate, EC 3.2.1.18
   H+ [extracellular space] + phosphate [extracellular space] ⇌ H+ [cytosol] + phosphate [cytosol]
   Genes: WO7_RS14645
   MetaNetX MNXR4295

122. Pantothenate transport via ECF transporter
   ATP [cytosol] + H2O [cytosol] + (R)-Pantothenate [extracellular space] → ADP [cytosol] + H+ [cytosol] + phosphate [cytosol] + (R)-Pantothenate [cytosol]

123. Diphosphate export via proton symport
   H+ [cytosol] + Diphosphate [cytosol] → H+ [extracellular space] + Diphosphate [extracellular space]
   Genes: WO7_RS14645
   MetaNetX MNXR29077

124. L-proline transport via ABC system
   ATP [cytosol] + H2O [cytosol] + L-proline [extracellular space] → ADP [cytosol] + H+ [cytosol] + phosphate [cytosol] + L-proline [cytosol]
   Genes: WO7_RS06835 or WO7_RS06840
   MetaNetX MNXR4453

125. Putrescine-ABC transport, EC 3.6.3.31
   ATP [cytosol] + H2O [cytosol] + Putrescine [extracellular space] → ADP [cytosol] + H+ [cytosol] + phosphate [cytosol] + Putrescine [cytosol]
   Genes: unknown genes and (WO7_RS15405 or WO7_RS09575) and unknown gene and (WO7_RS09580 or WO7_RS15390) and (WO7_RS09570 or WO7_RS15395) and (WO7_RS15400 or WO7_RS09565)
   MetaNetX MNXR29076

126. Pyridoxamine transport via ECF transporter
   ATP [cytosol] + H2O [cytosol] + Pyridoxamine [extracellular space] → ADP [cytosol] + H+ [cytosol] + phosphate [cytosol] + Pyridoxamine [cytosol]

127. Pyridoxine transport via ECF transporter
   ATP [cytosol] + H2O [cytosol] + Pyridoxine [extracellular space] → ADP [cytosol] + H+ [cytosol] + phosphate [cytosol] + Pyridoxine [cytosol]

128. Pyridoxal transport via ECF transporter
   ATP [cytosol] + H2O [cytosol] + Pyridoxal [extracellular space] → ADP [cytosol] + H+ [cytosol] + phosphate [cytosol] + Pyridoxal [cytosol]

129. Ubiquinone-8 uptake via ABC transporter
   ATP [cytosol] + H2O [cytosol] + Ubiquinone-8 [extracellular space] → ADP [cytosol] + H+ [cytosol] + phosphate [cytosol] + Ubiquinone-8 [cytosol]

130. beta-glucuronidase reaction product export R406
   R406 [cytosol] → R406 [extracellular space]

131. R788 (Fostamatinib) transport in via proton symport
   H+ [extracellular space] + R788 (Fostamatinib) [extracellular space] → H+ [cytosol] + R788 (Fostamatinib) [cytosol]

132. riboflavin transport in via proton symport reversible
   H+ [extracellular space] + Riboflavin [extracellular space] ⇌ H+ [cytosol] + Riboflavin [cytosol]
   Genes: WO7_RS10830
   MetaNetX MNXR4624

133. salicin transport via PEP:Pyr PTS
   Phosphoenolpyruvate [cytosol] + Salicin [extracellular space] → Pyruvate [cytosol] + Salicin 6-phosphate [cytosol]
   Genes: (WO7_RS15160 or WO7_RS11140 or WO7_RS05030) and (WO7_RS15160 or WO7_RS05030 or WO7_RS11140) and WO7_RS07040 and unknown gene and (WO7_RS15160 or WO7_RS11140 or WO7_RS05030)
   MetaNetX MNXR55898

134. D sorbitol transport via PEPPyr PTS
   Phosphoenolpyruvate [cytosol] + D-glucitol [extracellular space] → Pyruvate [cytosol] + D-Sorbitol 6-phosphate [cytosol]
   Genes: WO7_RS03765 and unknown gene and WO7_RS03775 and WO7_RS07040 and WO7_RS03770
   MetaNetX MNXR4785

135. L-serine reversible transport via proton symport
   H+ [extracellular space] + L-serine [extracellular space] ⇌ H+ [cytosol] + L-serine [cytosol]
   MetaNetX MNXR104352

136. sulfate transport in via proton symport
   H+ [extracellular space] + sulfate [extracellular space] ⇌ H+ [cytosol] + sulfate [cytosol]
   Genes: WO7_RS17470 or WO7_RS08060
   MetaNetX MNXR4870

137. spermidine transport via ABC system, EC 3.6.3.31
   ATP [cytosol] + H2O [cytosol] + Spermidine [extracellular space] → ADP [cytosol] + H+ [cytosol] + phosphate [cytosol] + Spermidine [cytosol]
   Genes: (WO7_RS09565 or WO7_RS15400) and (WO7_RS15390 or WO7_RS09580) and unknown gene and (WO7_RS09570 or WO7_RS15395) and (WO7_RS09575 or WO7_RS15405) and unknown genes
   MetaNetX MNXR29075

138. succinate transport via proton symport
   H+ [extracellular space] + Succinate [extracellular space] ⇌ H+ [cytosol] + Succinate [cytosol]
   MetaNetX MNXR4949

139. sucrose transport via PEP:Pyr PTS, EC 2.7.1.69
   Phosphoenolpyruvate [cytosol] + Sucrose [extracellular space] → Pyruvate [cytosol] + Sucrose 6-phosphate [cytosol]
   Genes: unknown gene and (WO7_RS11110 or WO7_RS14610 or WO7_RS18915) and WO7_RS07040 and (WO7_RS14610 or WO7_RS18915 or WO7_RS11110)
   MetaNetX MNXR4963

140. Tetrahydrofolate secretion
   5,6,7,8-Tetrahydrofolate [cytosol] → 5,6,7,8-Tetrahydrofolate [extracellular space]

141. thiamine transport via ABC system
   ATP [cytosol] + H2O [cytosol] + Thiamin [extracellular space] → ADP [cytosol] + H+ [cytosol] + phosphate [cytosol] + Thiamin [cytosol]
   Genes: 1169300.3.2781.peg
   MetaNetX MNXR5051

142. Thiamine Transport in via Proton Antiport
   H+ [cytosol] + Thiamin [extracellular space] ⇌ H+ [extracellular space] + Thiamin [cytosol]
   Genes: WO7_RS18640
   MetaNetX MNXR104829

143. L-threonine reversible transport via proton symport
   H+ [extracellular space] + L-threonine [extracellular space] ⇌ H+ [cytosol] + L-threonine [cytosol]
   MetaNetX MNXR5067

144. Trimethylamine N-oxide transport via proton symport, reversible
   H+ [extracellular space] + Trimethylamine N-oxide [extracellular space] ⇌ H+ [cytosol] + Trimethylamine N-oxide [cytosol]

145. Trimethylamine transport via proton symport, reversible
   H+ [extracellular space] + trimethylamine [extracellular space] ⇌ H+ [cytosol] + trimethylamine [cytosol]

146. trehalose transport via PEP:Pyr PTS, EC 2.7.1.69
   Phosphoenolpyruvate [cytosol] + Trehalose [extracellular space] → Pyruvate [cytosol] + alpha,alpha-Trehalose 6-phosphate [cytosol]
   Genes: unknown gene and WO7_RS13820 and WO7_RS07040 and WO7_RS13820
   MetaNetX MNXR5126

147. L-tryptophan reversible transport via proton symport
   H+ [extracellular space] + L-tryptophan [extracellular space] ⇌ H+ [cytosol] + L-tryptophan [cytosol]
   MetaNetX MNXR5145

148. Tyramine transport in via proton symport reversible
   H+ [extracellular space] + Tyramine [extracellular space] ⇌ H+ [cytosol] + Tyramine [cytosol]

149. L-tyrosine reversible transport via proton symport
   H+ [extracellular space] + L-tyrosine [extracellular space] ⇌ H+ [cytosol] + L-tyrosine [cytosol]
   Genes: 1169300.3.588.peg
   MetaNetX MNXR5180

150. uracil transport in via proton symport
   H+ [extracellular space] + uracil [extracellular space] → H+ [cytosol] + uracil [cytosol]
   Genes: WO7_RS18640 or WO7_RS11665

151. L-valine reversible transport via proton symport
   H+ [extracellular space] + L-valine [extracellular space] ⇌ H+ [cytosol] + L-valine [cytosol]
   Genes: WO7_RS04805
   MetaNetX MNXR5323

152. xanthine transport in via proton symport
   H+ [extracellular space] + Xanthine [extracellular space] → H+ [cytosol] + Xanthine [cytosol]
   Genes: 1169300.3.2071.peg

153. zinc transport via ABC system, EC 3.6.3.5
   ATP [cytosol] + H2O [cytosol] + Zinc [extracellular space] → ADP [cytosol] + H+ [cytosol] + phosphate [cytosol] + Zinc [cytosol]
   Genes: (WO7_RS04160 or WO7_RS07420) and WO7_RS04165 and WO7_RS04155
   MetaNetX MNXR5385

154. Major Facilitator (Mfs) Tcdb:2.A.18.6.3
   L-glutamate [extracellular space] + Sodium [extracellular space] → L-glutamate [cytosol] + Sodium [cytosol]
   Genes: WO7_RS05310

155. Major Facilitator(MFS) TCDB:2.A.1.14.6
   Chloride [extracellular space] ⇌ Chloride [cytosol]
   MetaNetX MNXR1218

156. 7-Aminoclonazepam transport, reversible, hypothetical reaction
   7-Aminoclonazepam [extracellular space] ⇌ 7-Aminoclonazepam [cytosol]

157. 7-Amino Nitrozepam transport, reversible, hypothetical reaction
   7-Amino Nitrozepam [extracellular space] ⇌ 7-Amino Nitrozepam [cytosol]

158. Chloramphenicol transport, reversible, hypothetical reaction
   Chloramphenicol [extracellular space] ⇌ Chloramphenicol [cytosol]

159. Clonazepam transport, reversible, hypothetical reaction
   Clonazepam [extracellular space] ⇌ Clonazepam [cytosol]

160. Nitrosochloramphenicol transport, reversible, hypothetical reaction
   Nitrosochloramphenicol [extracellular space] ⇌ Nitrosochloramphenicol [cytosol]

161. Nitrazepam transport, reversible, hypothetical reaction
   Nitrazepam, Benzalin, Neozepam [extracellular space] ⇌ Nitrazepam, Benzalin, Neozepam [cytosol]

162. Copper transport via ABC system, EC 3.6.3.4
   ATP [cytosol] + Cu2+ [extracellular space] + H2O [cytosol] → ADP [cytosol] + Cu2+ [cytosol] + H+ [cytosol] + phosphate [cytosol]
   Genes: WO7_RS10480 or WO7_RS14310 or WO7_RS05160 or WO7_RS07840 or WO7_RS07265 or WO7_RS15280
   MetaNetX MNXR19990

163. Copper export via ATPase, EC 3.6.3, 3.6.3.4
   ATP [cytosol] + Cu2+ [cytosol] + H2O [cytosol] → ADP [cytosol] + Cu2+ [extracellular space] + H+ [cytosol] + phosphate [cytosol]
   Genes: WO7_RS14310 or WO7_RS10480 or WO7_RS15280 or WO7_RS07840 or WO7_RS05160 or WO7_RS07265
   MetaNetX MNXR19990

164. potassium transport via uniport reversible (facilitated diffusion)
   potassium [extracellular space] ⇌ potassium [cytosol]
   MetaNetX MNXR3189

165. potassium proton antiporter irreversible
   H+ [extracellular space] + potassium [cytosol] → H+ [cytosol] + potassium [extracellular space]
   Genes: WO7_RS05145 or WO7_RS16795

166. ammonium transport out via K+ antiport
   potassium [cytosol] + Ammonium [extracellular space] → potassium [extracellular space] + Ammonium [cytosol]
   Genes: WO7_RS05960
   MetaNetX MNXR83450

167. magnesium transport via ABC system, EC 3.6.3.2
   ATP [cytosol] + H2O [cytosol] + magnesium [extracellular space] → ADP [cytosol] + H+ [cytosol] + magnesium [cytosol] + phosphate [cytosol]
   MetaNetX MNXR3513

168. magnesium transport in/out via permease (no H+)
   magnesium [cytosol] ⇌ magnesium [extracellular space]
   Genes: WO7_RS08380
   MetaNetX MNXR3516

169. D-ribose transport out via ABC system
   ATP [cytosol] + H2O [cytosol] + D-ribose [cytosol] → ADP [cytosol] + H+ [cytosol] + phosphate [cytosol] + D-ribose [extracellular space]
   Genes: WO7_RS17265 and unknown genes
   MetaNetX MNXR69860

170. D-ribose transport via ABC system, EC 3.6.3.17
   ATP [cytosol] + H2O [cytosol] + D-ribose [extracellular space] → ADP [cytosol] + H+ [cytosol] + phosphate [cytosol] + D-ribose [cytosol]
   Genes: (unknown gene and WO7_RS17265 and unknown genes or WO7_RS17260
   MetaNetX MNXR69860